Escherichia coli str. K-12 substr. MG1655 (brsynth/rpExtractSink): genome-scale metabolic model of Escherichia coli K-12 (continued)
- metacyc:adenine salvage: 3, 4
- metacyc:pyruvate fermentation to isobutanol (engineered): 3, 6
- metacyc:nicotine biosynthesis: 3, 3
- metacyc:superpathway of nicotine biosynthesis: 3, 3
- metacyc:NAD salvage pathway II: 3, 3
- metacyc:L-tyrosine biosynthesis I: 3, 4
- seed:Phenylalanine and Tyrosine Branches from Chorismate: 3, 4
- seed:Phenylalanine and Tyrosine Branches from Chorismate/Chorismate to Phenylalanine: 3, 4
- seed:Phenylalanine and Tyrosine Branches from Chorismate/Chorismate to Tyrosine: 3, 4
- metacyc:pyruvate fermentation to ethanol I: 3, 10
- metacyc:3-methylbutanol biosynthesis (engineered): 3, 3
- metacyc:D-galactonate degradation: 3, 3
- seed:D-galactonate catabolism: 3, 3
- seed:D-galactonate catabolism/Galactonate to Glyceraldehyde3P: 3, 3
- metacyc:Spodoptera littoralis pheromone biosynthesis: 3, 4
- metacyc:sporopollenin precursors biosynthesis: 3, 1
- seed:Chitin and N-acetylglucosamine utilization: 3, 3
- seed:Chitin and N-acetylglucosamine utilization/Chitobiose to N acetylglucosamine6P: 3, 3
- seed:Chitin and N-acetylglucosamine utilization/N acetylglucosamine6P to Fructose6P: 3, 3
- metacyc:6-hydroxymethyl-dihydropterin diphosphate biosynthesis II (archaea): 3, 2
- seed:Purine Utilization: 3, 4
- seed:Purine Utilization/Guanine to Allantoin: 3, 4
- seed:Purine Utilization/Hypoxanthine to Allantoin: 3, 4
- metacyc:reactive oxygen species degradation: 3, 5
- metacyc:superoxide radicals degradation: 3, 5
- metacyc:GABA shunt: 3, 4
- metacyc:L-glutamate degradation IV: 3, 4
- seed:Pyruvate Alanine Serine Interconversions/Pyruvate to L Alanine: 3, 6
- metacyc:5-aminoimidazole ribonucleotide biosynthesis II: 3, 3
- metacyc:superpathway of 5-aminoimidazole ribonucleotide biosynthesis: 3, 3
- Fatty Acid Metabolism: 3, 3
- metacyc:spermidine biosynthesis III: 3, 3
- seed:Trehalose Uptake and Utilization: 3, 3
- seed:Trehalose Uptake and Utilization/Trehalose6P to Glucose6P: 3, 3
- seed:Trehalose Uptake and Utilization/Trehalose6P to Glucose and Glucose6P: 3, 3
- seed:Trehalose Uptake and Utilization/Trehalose to Glucose: 3, 3
- seed:Trehalose Uptake and Utilization/Trehalose to Glucose and Glucose6P: 3, 3
- metacyc:L-methionine biosynthesis II: 3, 2
- metacyc:glycolate and glyoxylate degradation I: 3, 4
- seed:Serine Biosynthesis: 3, 3
- seed:Serine Biosynthesis/Glycerate3P to Serine: 3, 3
- seed:Serine Biosynthesis/Glycine to Serine: 3, 3
- metacyc:Entner-Doudoroff pathway II (non-phosphorylative): 3, 4
- metacyc:TCA cycle VIII (helicobacter): 3, 6
- metacyc:hydroxymethylpyrimidine salvage: 2, 2
- metacyc:L-carnitine degradation I: 2, 2
- metacyc:TRYPSYN-RXN: 2, 2
- metacyc:biotin biosynthesis from 8-amino-7-oxononanoate I: 2, 2
- metacyc:RXN-14249: 2, 1
- metacyc:RXN-16001: 2, 1
- metacyc:aminopropanol phosphate biosynthesis II: 2, 1
- metacyc:sulfate reduction I (assimilatory): 2, 5
- metacyc:methylglyoxal degradation VI: 2, 1
- metacyc:L-citrulline degradation: 2, 5
- metacyc:CARBPSYN-RXN: 2, 4
- metacyc:CTPSYN-RXN: 2, 4
- metacyc:GLUTAMATE-SYNTHASE-FERREDOXIN-RXN: 2, 4
- metacyc:GLUTAMIDOTRANS-RXN: 2, 4
- metacyc:GMP-SYN-GLUT-RXN: 2, 4
- metacyc:L-glutamine degradation I: 2, 4
- metacyc:RXN-11322: 2, 4
- metacyc:L-threonine degradation IV: 2, 4
- Transport, Endoplasmic Reticular: 2, 4
- metacyc:L-homoserine biosynthesis: 2, 4
- metacyc:ectoine biosynthesis: 2, 4
- metacyc:grixazone biosynthesis: 2, 4
- metacyc:norspermidine biosynthesis: 2, 4
- metacyc:spermidine biosynthesis II: 2, 4
- kegg:D-Alanine metabolism: 2, 4
- metacyc:L-arabinose degradation I: 2, 4
- Secondary transporters: 2, 2
- seed:Polyhydroxybutyrate metabolism: 2, 2
- seed:Polyhydroxybutyrate metabolism/Acetoacetate to R 3 HydroxybutanoylCoA: 2, 2
- seed:Polyhydroxybutyrate metabolism/CrotonoylCoA to R 3 HydroxybutanoylCoA: 2, 2
- seed:Polyhydroxybutyrate metabolism/Hydroxybutanoyloxybutanoate to Acetoacetate: 2, 2
- seed:Polyhydroxybutyrate metabolism/Polyhydroxybutyrate depolymerization: 2, 2
- seed:Polyhydroxybutyrate metabolism/Polyhydroxybutyrate polymerization: 2, 2
- seed:Polyhydroxybutyrate metabolism/S 3 HydroxybutanoylCoA to R 3 HydroxybutanoylCoA: 2, 2
- metacyc:formaldehyde oxidation I: 2, 2
- metacyc:superpathway of glycolysis and Entner-Doudoroff: 2, 2
- metacyc:L-alanine degradation II (to D-lactate): 2, 2
- metacyc:vancomycin resistance I: 2, 3
- kegg:Acarbose and validamycin biosynthesis: 2, 4
- kegg:Polyketide sugar unit biosynthesis: 2, 4
- metacyc:adenosine deoxyribonucleotides de novo biosynthesis: 2, 6
- metacyc:adenosine deoxyribonucleotides de novo biosynthesis II: 2, 6
- metacyc:UDP-N-acetylmuramoyl-pentapeptide biosynthesis II (lysine-containing): 2, 3
- metacyc:pyrimidine deoxyribonucleotides dephosphorylation: 2, 4
- metacyc:adenosine ribonucleotides de novo biosynthesis: 2, 10
- Folate Metabolism: 2, 5
- metacyc:L-aspartate degradation II: 2, 2
- metacyc:nitrate reduction V (assimilatory): 2, 3
- metacyc:nitrate reduction VI (assimilatory): 2, 3
- seed:Ammonia assimilation: 2, 4
- seed:Ammonia assimilation/Ammonia to Glutamine: 2, 4
- metacyc:Entner-Doudoroff pathway I: 2, 2
- metacyc:L-arabinose degradation IV: 2, 4
- metacyc:xylose degradation IV: 2, 4
- metacyc:coenzyme A biosynthesis I: 2, 2
- metacyc:coenzyme A biosynthesis II (mammalian): 2, 2
- metacyc:polymyxin resistance: 2, 2
- metacyc:3-dehydroquinate biosynthesis I: 2, 4
- metacyc:ethanol degradation III: 2, 2
- metacyc:ethanol degradation IV: 2, 2
- metacyc:muropeptide degradation: 2, 2
- metacyc:guanine and guanosine salvage: 2, 4
- metacyc:trehalose biosynthesis I: 2, 2
- seed:Trehalose Biosynthesis: 2, 2
- seed:Trehalose Biosynthesis/Maltose to Trehalose: 2, 2
- seed:Trehalose Biosynthesis/UDP glucose and Glucose6P to Trehalose: 2, 2
- metacyc:C4 photosynthetic carbon assimilation cycle, NADP-ME type: 2, 3
- kegg:Isoquinoline alkaloid biosynthesis: 2, 3
- metacyc:aromatic biogenic amine degradation (bacteria): 2, 1
- Nucleotides and nucleic acids: 2, 1
- metacyc:3.5.5.4-RXN: 2, 3
- metacyc:L-asparagine degradation I: 2, 3
- metacyc:superpathway of L-aspartate and L-asparagine biosynthesis: 2, 3
- metacyc:CMP phosphorylation: 2, 3
- metacyc:2-methylcitrate cycle I: 2, 2
- metacyc:2-methylcitrate cycle II: 2, 2
- metacyc:acetate formation from acetyl-CoA I: 2, 5
- metacyc:methanogenesis from acetate: 2, 5
- kegg:beta-Alanine metabolism: 2, 2
- metacyc:putrescine degradation I: 2, 2
- metacyc:S-methyl-5-thio-alpha-D-ribose 1-phosphate degradation: 2, 0
- metacyc:NAD phosphorylation and dephosphorylation: 2, 1
- metacyc:D-galactosamine and N-acetyl-D-galactosamine degradation: 2, 5
- metacyc:N-acetyl-D-galactosamine degradation: 2, 5
- metacyc:galactitol degradation: 2, 5
- metacyc:lactose and galactose degradation I: 2, 5
- kegg:Synthesis and degradation of ketone bodies: 2, 3
- metacyc:ethylmalonyl-CoA pathway: 2, 3
- metacyc:isopropanol biosynthesis (engineered): 2, 3
- metacyc:ketogenesis: 2, 3
- metacyc:ketolysis: 2, 3
- metacyc:polyhydroxybutanoate biosynthesis: 2, 3
- metacyc:adenine and adenosine salvage I: 2, 2
- Respiration: 2, 1
- metacyc:3,8-divinyl-chlorophyllide a biosynthesis I (aerobic, light-dependent): 2, 2
- metacyc:3,8-divinyl-chlorophyllide a biosynthesis II (anaerobic): 2, 2
- metacyc:3,8-divinyl-chlorophyllide a biosynthesis III (aerobic, light independent): 2, 2
- metacyc:ADP-L-glycero-beta-D-manno-heptose biosynthesis: 2, 2
- Alternate Carbon: 2, 1
- metacyc:pyrimidine ribonucleosides salvage III: 2, 4
- metacyc:mono-trans, poly-cis decaprenyl phosphate biosynthesis: 2, 2
- metacyc:stellatic acid biosynthesis: 2, 1
- metacyc:thiamine salvage I: 2, 2
- metacyc:bacterial bioluminescence: 2, 4
- seed:Glutathione Redox Metabolism: 2, 2
- seed:Glutathione Redox Metabolism/Glutamate and Cysteine and Glycine to Glutathione: 2, 2
- seed:Glutathione Redox Metabolism/Glutathione disulfide to Glutathione: 2, 2
- seed:Glutathione Redox Metabolism/H2O2 to H2O by Glutathione: 2, 2
- metacyc:methylglyoxal degradation I: 2, 2
- Alanine and Aspartate Metabolism: 2, 2
- metacyc:adenine and adenosine salvage II: 2, 2
- metacyc:L-glutamate degradation II: 2, 2
- metacyc:adenosylcobalamin biosynthesis from cobyrinate a,c-diamide I: 2, 2
- metacyc:fucose degradation: 2, 3
- metacyc:NAD biosynthesis from 2-amino-3-carboxymuconate semialdehyde: 2, 2
- metacyc:NAD salvage pathway III: 2, 2
- metacyc:phenylethylamine degradation I: 2, 2
- kegg:Novobiocin biosynthesis: 2, 3
- metacyc:L-cysteine biosynthesis I: 2, 3
- kegg:Dioxin degradation: 2, 3
- kegg:Xylene degradation: 2, 3
- metacyc:2'-deoxy-alpha-D-ribose 1-phosphate degradation: 2, 3
- metacyc:ethanol degradation I: 2, 4
- metacyc:pyruvate fermentation to ethanol III: 2, 4
- metacyc:xanthine and xanthosine salvage: 2, 2
- metacyc:RXN-13158: 2, 1
- seed:Proline, 4-hydroxyproline uptake and utilization: 2, 1
- seed:Proline, 4-hydroxyproline uptake and utilization/Proline to Glutamate: 2, 1
- metacyc:glutathione degradation (DUG pathway - yeast): 2, 5
- metacyc:flavin biosynthesis IV (mammalian): 2, 1
- metacyc:L-glucose degradation: 2, 2
- metacyc:4-aminobenzoate biosynthesis: 2, 3
- metacyc:phospholipid remodeling (phosphatidylethanolamine, yeast): 2, 2
- metacyc:ketogluconate metabolism: 2, 1
- metacyc:3,6-anhydro-alpha-L-galactopyranose degradation: 2, 2
- metacyc:4-deoxy-L-threo-hex-4-enopyranuronate degradation: 2, 2
- metacyc:fatty acid biosynthesis initiation III: 2, 2
- metacyc:4-aminobutanoate degradation II: 2, 3
- metacyc:nicotine degradation I (pyridine pathway): 2, 3
- metacyc:L-arginine biosynthesis I (via L-ornithine): 2, 4
- metacyc:L-arginine biosynthesis IV (archaebacteria): 2, 4
- seed:Phenylpropionate Degradation: 2, 5
- seed:Phenylpropionate Degradation/Cinnamate to Dihydroxycinnamate: 2, 5
- seed:Phenylpropionate Degradation/Phenylpropanoate to Dihydroxyphenylpropanoate: 2, 5
- metacyc:salicylate biosynthesis I: 2, 2
- seed:Menaquinone and Phylloquinone Biosynthesis: 2, 2
- seed:Menaquinone and Phylloquinone Biosynthesis/Chorismate to Menaquinone: 2, 2
- seed:Menaquinone and Phylloquinone Biosynthesis/Chorismate to Phylloquinone: 2, 2
- metacyc:fatty acid biosynthesis initiation II: 2, 4
- metacyc:superpathway of fatty acid biosynthesis initiation (E. coli): 2, 4
- metacyc:4-aminobutanoate degradation V: 2, 4
- metacyc:chitin derivatives degradation: 2, 2
- metacyc:tetrahydromethanopterin biosynthesis: 2, 2
- metacyc:formaldehyde oxidation II (glutathione-dependent): 2, 2
- metacyc:RXN-14201: 2, 2
- Cysteine Metabolism: 2, 7
- metacyc:ethylene biosynthesis III (microbes): 2, 3
- metacyc:thiosulfate disproportionation IV (rhodanese): 2, 2
- metacyc:conversion of succinate to propanoate: 2, 2
- seed:Sucrose utilization: 2, 1
- seed:Sucrose utilization/Raffinose to Melibiose and Fructose: 2, 1
- seed:Sucrose utilization/Sucrose6P to Glucose6P and Fructose6P: 2, 1
- seed:Sucrose utilization/Sucrose to Glucose1P and Fructose: 2, 1
- seed:Allantoin Utilization: 2, 2
- seed:Allantoin Utilization/Allantoin to Glyoxylate: 2, 2
- seed:Allantoin Utilization/Glyoxylate to Glycerate3P: 2, 2
- metacyc:lactate biosynthesis (archaea): 2, 3
- metacyc:4-aminobutanoate degradation I: 2, 2
- kegg:Carbapenem biosynthesis: 2, 2
- metacyc:L-Ndelta-acetylornithine biosynthesis: 2, 2
- metacyc:L-ornithine biosynthesis II: 2, 2
- metacyc:L-proline biosynthesis I: 2, 2
- metacyc:L-proline biosynthesis III: 2, 2
- seed:Fructose utilization: 2, 2
- seed:Fructose utilization/Fructose1P to Fructose16BP: 2, 2
- seed:Fructose utilization/Fructose to Fructose6P: 2, 2
- seed:UDP-N-acetylmuramate from Fructose-6-phosphate Biosynthesis: 2, 2
- seed:UDP-N-acetylmuramate from Fructose-6-phosphate Biosynthesis/Fructose6P to UDP N acetylglucosamine: 2, 2
- seed:UDP-N-acetylmuramate from Fructose-6-phosphate Biosynthesis/UDP N acetylglucosamine to UDP N acetylmuramate: 2, 2
- metacyc:L-1,2-propanediol degradation: 2, 2
- seed:Propanediol utilization: 2, 2
- seed:Propanediol utilization/Propanoate to PropanoylCoA: 2, 2
- Tyrosine, Tryptophan, and Phenylalanine Metabolism: 2, 2
- Pentose and glucuronate interconversions: 2, 1
- metacyc:spermidine biosynthesis I: 2, 2
- metacyc:sucrose biosynthesis I (from photosynthesis): 2, 2
- metacyc:L-cysteine biosynthesis VI (from L-methionine): 2, 2
- metacyc:L-arginine degradation IV (arginine decarboxylase/agmatine deiminase pathway): 2, 2
- metacyc:arginine dependent acid resistance: 2, 2
- metacyc:putrescine biosynthesis II: 2, 2
- metacyc:Kdo transfer to lipid IVA I: 2, 1
- metacyc:L-methionine biosynthesis I: 2, 2
- seed:Choline and Betaine Uptake and Betaine Biosynthesis: 2, 1
- seed:Choline and Betaine Uptake and Betaine Biosynthesis/Choline to Betaine: 2, 1
- kegg:Inositol phosphate metabolism: 2, 2
- seed:Inositol catabolism: 2, 2
- seed:Inositol catabolism/Inositol1P to Glucuronate: 2, 2
- seed:Inositol catabolism/Malonate semialdehyde to AcetylCoA: 2, 2
- metacyc:guanosine deoxyribonucleotides de novo biosynthesis I: 2, 6
- metacyc:guanosine deoxyribonucleotides de novo biosynthesis II: 2, 6
- seed:Quinate degradation: 2, 3
- seed:Quinate degradation/Quinate to Protocatechuate: 2, 3
- metacyc:pyruvate fermentation to acetate V: 2, 5
- metacyc:siroheme biosynthesis: 2, 1
- Transport, Golgi Apparatus: 2, 8
- metacyc:APYRASE-RXN: 2, 2
- metacyc:L-threonine degradation II: 2, 2
- metacyc:glycerol degradation V: 2, 6
- seed:Methylcitrate cycle: 2, 2
- seed:Methylcitrate cycle/Propanoate to PropanoylCoA: 2, 2
- seed:Methylcitrate cycle/PropanoylCoA to Succinate: 2, 2
- metacyc:glutathione biosynthesis: 2, 2
- metacyc:5-aminoimidazole ribonucleotide biosynthesis I: 2, 2
- metacyc:phosphatidylcholine resynthesis via glycerophosphocholine: 2, 2
- Pentose phosphate pathway: 2, 4
- metacyc:itaconate biosynthesis: 2, 3
- metacyc:aminomethylphosphonate degradation: 2, 4
- metacyc:glyphosate degradation III: 2, 4
- metacyc:propanoyl CoA degradation I: 2, 1
- kegg:Selenocompound metabolism: 2, 2
- seed:Ribitol, Xylitol, Arabitol, Mannitol and Sorbitol utilization: 2, 3
- seed:Ribitol, Xylitol, Arabitol, Mannitol and Sorbitol utilization/Arabitol to Xylulose5P: 2, 3
- seed:Ribitol, Xylitol, Arabitol, Mannitol and Sorbitol utilization/Mannitol to Fructose6P: 2, 3
- seed:Ribitol, Xylitol, Arabitol, Mannitol and Sorbitol utilization/Ribitol to Ribulose5P: 2, 3
- seed:Ribitol, Xylitol, Arabitol, Mannitol and Sorbitol utilization/Sorbitol to Fructose6P: 2, 3
- seed:Ribitol, Xylitol, Arabitol, Mannitol and Sorbitol utilization/Xylitol to Xylulose5P: 2, 3
- metacyc:D-galactose degradation I (Leloir pathway): 2, 3
- metacyc:D-galactose degradation V (Leloir pathway): 2, 3
- metacyc:L-threonine biosynthesis: 2, 2
- metacyc:pyrimidine ribonucleosides salvage II: 2, 4
- metacyc:pyrimidine ribonucleosides degradation: 2, 2
- metacyc:thiamine diphosphate biosynthesis IV (eukaryotes): 1, 1
- kegg:Benzoxazinoid biosynthesis: 1, 2
- metacyc:DIBOA-glucoside biosynthesis: 1, 2
- metacyc:L-valine degradation I: 1, 1
- metacyc:L-valine degradation II: 1, 1
- seed:Valine degradation: 1, 1
- seed:Valine degradation/IsobutyrylCoA to Methylmalonate semialdehyde: 1, 1
- seed:Valine degradation/Methylmalonate semialdehyde to PropanoylCoA: 1, 1
- seed:Valine degradation/Valine to IsobutyrylCoA: 1, 1
- metacyc:ethanolamine utilization: 1, 2
- metacyc:L-asparagine biosynthesis II: 1, 1
- ORN transport: 1, 4
- metacyc:aldoxime degradation: 1, 1
- kegg:Aflatoxin biosynthesis: 1, 4
- metacyc:candicidin biosynthesis: 1, 4
- metacyc:glyoxylate assimilation: 1, 4
- metacyc:jadomycin biosynthesis: 1, 4
- PEP-dependent transporter: 1, 5
- metacyc:thiazole biosynthesis I (facultative anaerobic bacteria): 1, 1
- metacyc:thiazole biosynthesis II (aerobic bacteria): 1, 1
- metacyc:L-rhamnose degradation I: 1, 1
- metacyc:glycine biosynthesis IV: 1, 2
- kegg:Monobactam biosynthesis: 1, 3
- metacyc:L-alanine degradation I: 1, 2
- metacyc:RXN-17801: 1, 4
- metacyc:RXN0-5268: 1, 4
- metacyc:TRANS-RXN-240: 1, 4
- metacyc:enterobacterial common antigen biosynthesis: 1, 1
- metacyc:formaldehyde assimilation II (RuMP Cycle): 1, 2
- metacyc:pentose phosphate pathway (non-oxidative branch): 1, 2
- metacyc:pentose phosphate pathway (partial): 1, 2
- kegg:Aminobenzoate degradation: 1, 2
- metacyc:2'-deoxymugineic acid phytosiderophore biosynthesis: 1, 1
- metacyc:L-methionine degradation I (to L-homocysteine): 1, 1
- metacyc:S-adenosyl-L-methionine biosynthesis: 1, 1
- metacyc:S-adenosyl-L-methionine cycle II: 1, 1
- metacyc:ethylene biosynthesis I (plants): 1, 1
- metacyc:GDP-6-deoxy-D-talose biosynthesis: 1, 1
- metacyc:GDP-D-perosamine biosynthesis: 1, 1
- metacyc:GDP-D-rhamnose biosynthesis: 1, 1
- metacyc:GDP-L-colitose biosynthesis: 1, 1
- metacyc:GDP-L-fucose biosynthesis I (from GDP-D-mannose): 1, 1
- metacyc:GDP-mycosamine biosynthesis: 1, 1
- seed:Colanic acid biosynthesis: 1, 1
- seed:Colanic acid biosynthesis/GDP mannose to GDP fucose: 1, 1
- metacyc:allantoin degradation to glyoxylate II: 1, 1
- metacyc:L-glutamine biosynthesis I: 1, 2
- metacyc:ammonia assimilation cycle I: 1, 2
- metacyc:ammonia assimilation cycle II: 1, 2
- metacyc:nitrate reduction II (assimilatory): 1, 2
- ARG transport: 1, 1
- metacyc:L-threonine degradation V: 1, 4
- metacyc:drosopterin and aurodrosopterin biosynthesis: 1, 1
- metacyc:preQ0 biosynthesis: 1, 1
- metacyc:tetrahydrobiopterin biosynthesis I: 1, 1
- metacyc:tetrahydrobiopterin biosynthesis II: 1, 1
- metacyc:tetrahydrobiopterin biosynthesis III: 1, 1
- metacyc:tetrahydromonapterin biosynthesis: 1, 1
- metacyc:RXN-16003: 1, 1
- FUM transport: 1, 3
- metacyc:acetate conversion to acetyl-CoA: 1, 1
- metacyc:cis-genanyl-CoA degradation: 1, 1
- metacyc:guanine and guanosine salvage II: 1, 2
- metacyc:dopamine degradation: 1, 1
- metacyc:L-leucine degradation I: 1, 2
- metacyc:L-leucine degradation III: 1, 2
- metacyc:leucine degradation IV: 1, 2
- seed:Leucine Degradation and HMG-CoA Metabolism: 1, 2
- seed:Leucine Degradation and HMG-CoA Metabolism/IsovalerylCoA to AcetoacetylCoA and AcetylCoA: 1, 2
- seed:Leucine Degradation and HMG-CoA Metabolism/Leucine to IsovalerylCoA: 1, 2
- metacyc:ENTMULTI-RXN: 1, 1
- metacyc:enterobactin biosynthesis: 1, 1
- metacyc:vibriobactin biosynthesis: 1, 1
- metacyc:dimethyl sulfide degradation II (oxidation): 1, 1
- metacyc:putrescine degradation IV: 1, 1
- metacyc:putrescine degradation V: 1, 1
- metacyc:NAD phosphorylation and transhydrogenation: 1, 1
- metacyc:NAD/NADP-NADH/NADPH mitochondrial interconversion (yeast): 1, 1
- metacyc:penicillin G and penicillin V biosynthesis: 1, 1
- metacyc:phenylacetate degradation I (aerobic): 1, 1
- metacyc:phenylacetate degradation II (anaerobic): 1, 1
- metacyc:menaquinol-8 biosynthesis: 1, 1
- metacyc:heme biosynthesis IV (Gram-positive bacteria): 1, 1
- metacyc:adenosylcobalamin salvage from cobalamin: 1, 1
- seed:Maltose and Maltodextrin Utilization: 1, 1
- seed:Maltose and Maltodextrin Utilization/Maltose6P to Glucose and Glucose6P: 1, 1
- seed:Maltose and Maltodextrin Utilization/Maltose to Glucose: 1, 1
- seed:Maltose and Maltodextrin Utilization/Maltose to Glucose and Glucose6P: 1, 1
- metacyc:UTP and CTP dephosphorylation II: 1, 1
- metacyc:purine deoxyribonucleosides degradation I: 1, 1
- metacyc:purine deoxyribonucleosides degradation II: 1, 1
- metacyc:pyrimidine nucleobases salvage II: 1, 1
- Redox Metabolism: 1, 2
- Biomass and maintenance functions: 1, 0
- metacyc:methyl phomopsenoate biosynthesis: 1, 1
- kegg:Biosynthesis of type II polyketide products: 1, 2
- metacyc:glutathione-glutaredoxin redox reactions: 1, 1
- metacyc:glutathione-peroxide redox reactions: 1, 1
- metacyc:pyruvate fermentation to acetate VIII: 1, 1
- metacyc:thiamine diphosphate biosynthesis I (E. coli): 1, 1
- metacyc:thiamine diphosphate biosynthesis II (Bacillus): 1, 1
- metacyc:taurine degradation IV: 1, 1
- metacyc:L-aspartate biosynthesis: 1, 1
- metacyc:L-aspartate degradation I: 1, 1
- metacyc:glycolate and glyoxylate degradation II: 1, 2
- metacyc:CO2 fixation into oxaloacetate (anaplerotic): 1, 2
- metacyc:cyanate degradation: 1, 2
- seed:Cyanate hydrolysis: 1, 2
- seed:Cyanate hydrolysis/Cyanate to Ammonia: 1, 2
- metacyc:sulfate reduction III (assimilatory): 1, 2
- metacyc:phenylethanol biosynthesis: 1, 1
- metacyc:3-dimethylallyl-4-hydroxybenzoate biosynthesis: 1, 1
- metacyc:D-cycloserine biosynthesis: 1, 1
- metacyc:seleno-amino acid biosynthesis: 1, 1
- metacyc:D-sorbitol degradation II: 1, 1
- metacyc:L-sorbose degradation: 1, 1
- seed:D-Sorbitol(D-Glucitol) and L-Sorbose Utilization: 1, 1
- seed:D-Sorbitol(D-Glucitol) and L-Sorbose Utilization/Sorbitol6P to Fructose6P: 1, 1
- seed:D-Sorbitol(D-Glucitol) and L-Sorbose Utilization/Sorbose1P to Fructose6P: 1, 1
- metacyc:2-aminoethylphosphonate degradation I: 1, 2
- metacyc:2-oxopentenoate degradation: 1, 2
- metacyc:triethylamine degradation: 1, 2
- metacyc:L-cysteine degradation III: 1, 1
- kegg:Neomycin, kanamycin and gentamicin biosynthesis: 1, 1
- metacyc:arsenate detoxification II (glutaredoxin): 1, 1
- metacyc:hypotaurine degradation: 1, 1
- seed:Proline, 4-hydroxyproline uptake and utilization/Dioxopentanoate to Oxoglutarate: 1, 1
- seed:Proline, 4-hydroxyproline uptake and utilization/Hydroxyproline to Dioxopentanoate: 1, 1
- seed:Proline, 4-hydroxyproline uptake and utilization/Proline to Aminopentanoate: 1, 1
- seed:Proline, 4-hydroxyproline uptake and utilization/Proline to Hydroxyproline: 1, 1
- metacyc:gamma-glutamyl cycle: 1, 4
- metacyc:5,6-dimethylbenzimidazole biosynthesis I (aerobic): 1, 1
- metacyc:D-glucosaminate degradation: 1, 1
- metacyc:4-hydroxyphenylacetate degradation: 1, 1
- metacyc:nicotine degradation II (pyrrolidine pathway): 1, 1
- metacyc:stearate biosynthesis I (animals and fungi): 1, 1
- metacyc:stearate biosynthesis III (fungi): 1, 1
- kegg:C5-Branched dibasic acid metabolism: 1, 4
- metacyc:(R)-acetoin biosynthesis I: 1, 4
- metacyc:(R)-acetoin biosynthesis II: 1, 4
- metacyc:(S)-acetoin biosynthesis: 1, 4
- metacyc:L-proline biosynthesis II (from arginine): 1, 2
- metacyc:urea cycle: 1, 2
- metacyc:succinate fermentation to butanoate: 1, 2
- metacyc:N-acetylglucosamine degradation II: 1, 1
- metacyc:alginate degradation: 1, 1
- metacyc:8-amino-7-oxononanoate biosynthesis III: 1, 1
- metacyc:phosphopantothenate biosynthesis III: 1, 2
- metacyc:acetaldehyde biosynthesis I: 1, 3
- metacyc:pyruvate fermentation to ethanol II: 1, 3
- metacyc:demethylmenaquinol-8 biosynthesis I: 1, 1
- metacyc:two-component alkanesulfonate monooxygenase: 1, 4
- Fructose and mannose metabolism: 1, 1
- seed:Melibiose Utilization: 1, 1
- seed:Melibiose Utilization/Melibiose to Galactose and Glucose: 1, 1
- Nucleotides: 1, 2
- metacyc:beta-alanine biosynthesis III: 1, 1
- metacyc:cinnamate and 3-hydroxycinnamate degradation to 2-oxopent-4-enoate: 1, 1
- metacyc:(S)-reticuline biosynthesis I: 1, 2
- metacyc:4-hydroxybenzoate biosynthesis I (eukaryotes): 1, 2
- metacyc:4-hydroxyphenylpyruvate biosynthesis: 1, 2
- metacyc:L-tyrosine degradation I: 1, 2
- metacyc:L-tyrosine degradation II: 1, 2
- metacyc:L-tyrosine degradation III: 1, 2
- metacyc:L-tyrosine degradation IV (to 4-methylphenol): 1, 2
- metacyc:atromentin biosynthesis: 1, 2
- metacyc:rosmarinic acid biosynthesis I: 1, 2
- kegg:Biosynthesis of vancomycin group antibiotics: 1, 2
- metacyc:dTDP-3-acetamido-3,6-dideoxy-alpha-D-glucose biosynthesis: 1, 2
- metacyc:dTDP-3-acetamido-alpha-D-fucose biosynthesis: 1, 2
- metacyc:dTDP-4-O-demethyl-beta-L-noviose biosynthesis: 1, 2
- metacyc:dTDP-6-deoxy-alpha-D-allose biosynthesis: 1, 2
- metacyc:dTDP-D-beta-fucofuranose biosynthesis: 1, 2
- metacyc:dTDP-D-desosamine biosynthesis: 1, 2
- metacyc:dTDP-D-forosamine biosynthesis: 1, 2
- metacyc:dTDP-D-olivose, dTDP-D-oliose and dTDP-D-mycarose biosynthesis: 1, 2
- metacyc:dTDP-D-ravidosamine and dTDP-4-acetyl-D-ravidosamine biosynthesis: 1, 2
- metacyc:dTDP-L-daunosamine biosynthesis: 1, 2
- metacyc:dTDP-L-megosamine biosynthesis: 1, 2
- metacyc:dTDP-L-mycarose biosynthesis: 1, 2
- metacyc:dTDP-L-olivose biosynthesis: 1, 2
- metacyc:dTDP-L-rhamnose biosynthesis I: 1, 2
- metacyc:dTDP-L-rhamnose biosynthesis II: 1, 2
- metacyc:dTDP-N-acetylthomosamine biosynthesis: 1, 2
- metacyc:dTDP-N-acetylviosamine biosynthesis: 1, 2
- metacyc:dTDP-alpha-D-mycaminose biosynthesis: 1, 2
- metacyc:dTDP-beta-L-4-epi-vancosamine biosynthesis: 1, 2
- metacyc:dTDP-beta-L-digitoxose biosynthesis: 1, 2
- seed:dTDP-rhamnose synthesis: 1, 2
- seed:dTDP-rhamnose synthesis/Glucose1P to dTDP rhamnose: 1, 2
- Threonine and Lysine Metabolism: 1, 1
- metacyc:4-amino-2-methyl-5-diphosphomethylpyrimidine biosynthesis: 1, 1
- metacyc:guanine and guanosine salvage III: 1, 1
- metacyc:4-aminobutanoate degradation III: 1, 2
- metacyc:L-glutamate biosynthesis I: 1, 2
- metacyc:L-glutamine degradation II: 1, 2
- metacyc:L-carnitine degradation III: 1, 1
- metacyc:L-malate degradation II: 1, 1
- Transport, Glycosomal: 1, 4
- metacyc:L-asparagine biosynthesis I: 1, 1
- metacyc:trehalose biosynthesis II: 1, 1
- metacyc:trehalose biosynthesis III: 1, 1
- metacyc:4-hydroxybenzoate biosynthesis II (microbes): 1, 1
- metacyc:p-HBAD biosynthesis: 1, 1
- metacyc:phenolphthiocerol biosynthesis: 1, 1
- metacyc:cutin biosynthesis: 1, 1
- metacyc:suberin monomers biosynthesis: 1, 1
- metacyc:phosphopantothenate biosynthesis II: 1, 1
- metacyc:L-isoleucine biosynthesis V: 1, 1
- metacyc:L-isoleucine degradation I: 1, 1
- metacyc:L-isoleucine degradation II: 1, 1
- seed:Isoleucine degradation: 1, 1
- seed:Isoleucine degradation/Isoleucine to MethylbutanoylCoA: 1, 1
- seed:Isoleucine degradation/MethylbutanoylCoA to PropanoylCoA: 1, 1
- metacyc:glycerol degradation I: 1, 1
- Anaplerotic Reactions: 1, 2
- metacyc:spermine biosynthesis: 1, 1
- seed:One-carbon metabolism by tetrahydropterines: 1, 1
- seed:One-carbon metabolism by tetrahydropterines/MethyleneTHF to MethylTHF: 1, 1
- seed:One-carbon metabolism by tetrahydropterines/MethyleneTHF to Tetrahydrofolate: 1, 1
- seed:One-carbon metabolism by tetrahydropterines/Tetrahydrofolate and Formate to FormylTHF: 1, 1
- seed:One-carbon metabolism by tetrahydropterines/Tetrahydrofolate and Formate to MethyleneTHF: 1, 1
- Channel-type facilitator: 1, 4
- metacyc:reductive monocarboxylic acid cycle: 1, 6
- metacyc:S-adenosyl-L-methionine cycle I: 1, 1
- metacyc:autoinducer AI-2 biosynthesis I: 1, 1
- metacyc:autoinducer AI-2 biosynthesis II (Vibrio): 1, 1
- metacyc:L-alanine biosynthesis II: 1, 0
- metacyc:L-alanine degradation III: 1, 0
- metacyc:Kdo transfer to lipid IVA II: 1, 1
- metacyc:choline degradation I: 1, 1
- metacyc:choline degradation IV: 1, 1
- metacyc:glycine betaine biosynthesis I (Gram-negative bacteria): 1, 1
- metacyc:glycine betaine biosynthesis II (Gram-positive bacteria): 1, 1
- metacyc:glycine betaine biosynthesis III (plants): 1, 1
- metacyc:sucrose degradation V (sucrose alpha-glucosidase): 1, 1
- Selenoamino acid metabolism: 1, 1
- metacyc:gallate biosynthesis: 1, 1
- metacyc:quinate degradation I: 1, 1
- metacyc:quinate degradation II: 1, 1
- metacyc:N-acetylglucosamine degradation I: 1, 1
- metacyc:pyruvate fermentation to acetate VI: 1, 2
- Energy Metabolism: 1, 5
- One carbon pool by folate: 1, 1
- metacyc:putrescine biosynthesis III: 1, 2
- metacyc:superpathway of ornithine degradation: 1, 2
- metacyc:CMP-3-deoxy-D-manno-octulosonate biosynthesis: 1, 2
- metacyc:CMP-8-amino-3,8-dideoxy-D-manno-octulosonate biosynthesis: 1, 2
- metacyc:L-glutamate biosynthesis III: 1, 1
- metacyc:L-methionine salvage from L-homocysteine: 1, 1
- metacyc:S-methyl-L-methionine cycle: 1, 1
- metacyc:L-glutamate degradation IX (via 4-aminobutanoate): 1, 2
- seed:Dihydroxyacetone kinases: 1, 5
- seed:Dihydroxyacetone kinases/Glycerone to GlyceroneP: 1, 5
- metacyc:citrate lyase activation: 1, 1
- metacyc:malonate decarboxylase activation: 1, 1
- metacyc:phytate degradation I: 1, 1
- seed:Di-Inositol-Phosphate biosynthesis: 1, 1
- seed:Di-Inositol-Phosphate biosynthesis/Glucose6P to Inositol1P: 1, 1
- metacyc:spermine and spermidine degradation I: 1, 1
- metacyc:GDP-D-glycero-alpha-D-manno-heptose biosynthesis: 1, 1
- metacyc:D-gluconate degradation: 1, 2
- metacyc:L-idonate degradation: 1, 2
- metacyc:sorbitol biosynthesis II: 1, 2
- metacyc:RXN-12200: 1, 1
- metacyc:fructoselysine and psicoselysine degradation: 1, 1
- metacyc:octaprenyl diphosphate biosynthesis: 1, 1
- metacyc:detoxification of reactive carbonyls in chloroplasts: 1, 4
- metacyc:methylglyoxal degradation III: 1, 4
- kegg:Styrene degradation: 1, 1
- metacyc:L-phenylalanine degradation II (anaerobic): 1, 1
- metacyc:phenylethylamine degradation II: 1, 1
- metacyc:styrene degradation: 1, 1
- metacyc:L-galactonate degradation: 1, 1
- metacyc:CMP-legionaminate biosynthesis I: 1, 1
- seed:Aromatic amino acid degradation: 1, 1
- seed:Aromatic amino acid degradation/Homoprotocatechuate to Pyruvate and Succinate semialdehyde: 1, 1
- seed:Aromatic amino acid degradation/Phenylalanine to Tyrosine: 1, 1
- seed:Aromatic amino acid degradation/Tyrosine to Tyramine: 1, 1
- metacyc:(3R)-linalool biosynthesis: 1, 1
- metacyc:(3S)-linalool biosynthesis: 1, 1
- metacyc:geranyl diphosphate biosynthesis: 1, 1
- metacyc:ipsdienol biosynthesis: 1, 1
- metacyc:linalool biosynthesis I: 1, 1
- metacyc:viridicatumtoxin biosynthesis: 1, 1
- Cofactor and Prosthetic Group Metabolism: 1, 3
- metacyc:sulfate activation for sulfonation: 1, 1
- metacyc:L-ascorbate degradation IV: 1, 1
- metacyc:1,3-propanediol biosynthesis (engineered): 1, 1
- metacyc:nitrate reduction I (denitrification): 1, 2
- metacyc:nitrate reduction VII (denitrification): 1, 2
- metacyc:cob(II)yrinate a,c-diamide biosynthesis I (early cobalt insertion): 1, 1
- metacyc:N-acetylneuraminate and N-acetylmannosamine degradation II: 1, 1
- metacyc:caffeine degradation III (bacteria, via demethylation): 1, 3
- metacyc:theophylline degradation: 1, 3
- Purine metabolism: 1, 1
- kegg:Tropane, piperidine and pyridine alkaloid biosynthesis: 1, 2
- metacyc:L-lysine degradation I: 1, 2
- metacyc:L-lysine degradation X: 1, 2
- metacyc:aminopropylcadaverine biosynthesis: 1, 2
- metacyc:bisucaberin biosynthesis: 1, 2
- metacyc:desferrioxamine B biosynthesis: 1, 2
- metacyc:desferrioxamine E biosynthesis: 1, 2
- metacyc:lupanine biosynthesis: 1, 2
- seed:Lysine degradation: 1, 2
- seed:Lysine degradation/Aminopentanoate to Glutarate: 1, 2
- seed:Lysine degradation/Lysine to Aminoadipate: 1, 2
- seed:Lysine degradation/Lysine to Aminopentanoate: 1, 2
- metacyc:adenine and adenosine salvage VI: 1, 1
- metacyc:2.6.1.82-RXN: 1, 1
- metacyc:NAD biosynthesis III: 1, 2
- metacyc:NAD salvage pathway IV: 1, 2
- metacyc:RXN-14047: 1, 2
- metacyc:RXN-13163: 1, 2
- metacyc:4-aminobutanoate degradation IV: 1, 0
- metacyc:UDP-N-acetyl-D-galactosamine biosynthesis II: 1, 1
- metacyc:UDP-N-acetyl-D-glucosamine biosynthesis II: 1, 1
- metacyc:D-arabitol degradation: 1, 2
- metacyc:xylitol degradation: 1, 2
- metacyc:xylose degradation I: 1, 2
- seed:Xylose utilization: 1, 2
- seed:Xylose utilization/Xylose to Xylulose5P: 1, 2
- metacyc:D-arabinose degradation I: 1, 1
- metacyc:ethylene glycol degradation: 1, 1
- metacyc:thioredoxin pathway: 1, 3
- seed:Thioredoxin-disulfide reductase: 1, 3
- seed:Thioredoxin-disulfide reductase/Thioredoxin Reduction: 1, 3
- metacyc:creatinine degradation I: 1, 1
- metacyc:creatinine degradation II: 1, 1
- metacyc:glycine betaine degradation I: 1, 1
- metacyc:ergothioneine biosynthesis I (bacteria): 1, 1
- metacyc:homoglutathione biosynthesis: 1, 1
- metacyc:vancomycin resistance II: 1, 1
- metacyc:pyrimidine deoxyribonucleosides degradation: 1, 1
- metacyc:all trans undecaprenyl diphosphate biosynthesis: 1, 1
- seed:Mannitol Utilization: 1, 1
- seed:Mannitol Utilization/Mannitol1P to Fructose6P: 1, 1
- tRNA charging: 1, 1
- metacyc:Lipid A-core biosynthesis: 1, 1
- metacyc:D-galactarate degradation II: 1, 1
- metacyc:superpathway of glycolysis, pyruvate dehydrogenase, TCA, and glyoxylate bypass: 1, 3
- metacyc:D-glucarate degradation II: 1, 2
- metacyc:2-O-alpha-mannosyl-D-glycerate degradation: 1, 1
- metacyc:L-phenylalanine biosynthesis I: 1, 2
- metacyc:L-phenylalanine biosynthesis II: 1, 2
- metacyc:L-tyrosine biosynthesis II: 1, 2
- metacyc:L-tyrosine biosynthesis III: 1, 2
- metacyc:bacilysin biosynthesis: 1, 2
- metacyc:salinosporamide A biosynthesis: 1, 2
- metacyc:pyrimidine nucleobases salvage I: 1, 1
- metacyc:sulfoacetaldehyde degradation I: 1, 2
- metacyc:sulfolactate degradation II: 1, 2
- metacyc:salidroside biosynthesis: 1, 1
- seed:Aromatic Amin Catabolism: 1, 1
- seed:Aromatic Amin Catabolism/Octopamine to Homoprotocatechuate: 1, 1
- seed:Aromatic Amin Catabolism/Tyramine to Homoprotocatechuate: 1, 1
- NO3 transport: 1, 4
- metacyc:2-heptyl-3-hydroxy-4(1H)-quinolone biosynthesis: 1, 2
- metacyc:4-hydroxy-2(1H)-quinolone biosynthesis: 1, 2
- metacyc:acridone alkaloid biosynthesis: 1, 2
- metacyc:CMP-N-acetylneuraminate biosynthesis I (eukaryotes): 1, 1
- metacyc:biotin biosynthesis from 8-amino-7-oxononanoate II: 1, 1
- metacyc:fatty acid biosynthesis (plant mitochondria): 1, 2
- metacyc:methylgallate degradation: 1, 1
- metacyc:protocatechuate degradation I (meta-cleavage pathway): 1, 1
- metacyc:syringate degradation: 1, 1
- metacyc:S-methyl-5-thio-alpha-D-ribose 1-phosphate degradation II: 1, 0
- Histidine metabolism: 1, 1
- Transport of unknown mechanism: 1, 4
- metacyc:glutathionylspermidine biosynthesis: 1, 1
- metacyc:L-selenocysteine biosynthesis I (bacteria): 1, 1
- metacyc:L-selenocysteine biosynthesis II (archaea and eukaryotes): 1, 1
- metacyc:glycerol degradation II: 1, 1
- seed:Respiratory dehydrogenases 1: 1, 1
- seed:Respiratory dehydrogenases 1/NADH ubiquinone oxidation: 1, 1
- metacyc:type IV lipoteichoic acid biosynthesis (S. pneumoniae): 1, 4
- metacyc:UDP-alpha-D-glucuronate biosynthesis (from UDP-glucose): 1, 1
- metacyc:teichuronic acid biosynthesis (B. subtilis 168): 1, 1
- metacyc:D-malate degradation: 1, 1
- metacyc:L-lactaldehyde degradation (anaerobic): 1, 1
- metacyc:methanol oxidation to formaldehyde IV: 1, 2
- metacyc:D-galactose degradation III: 1, 2
- metacyc:stachyose degradation: 1, 2
- metacyc:pyrimidine ribonucleosides salvage I: 1, 1
- metacyc:L-lactaldehyde degradation (aerobic): 1, 1
- metacyc:L-rhamnose degradation II: 1, 1
- metacyc:methylglyoxal degradation V: 1, 1

Biomass reaction biomass: 0.003158 molybdate [cytoplasm] + 0.007106 Fe(2+) [cytoplasm] + 0.2211 L-proline [cytoplasm] + 0.000576 CoA [cytoplasm] + 0.1441 UTP [cytoplasm] + 0.004737 Ca(2+) [cytoplasm] + 0.09474 L-histidine [cytoplasm] + 0.4505 L-leucine [cytoplasm] + 0.2537 L-threonine [cytoplasm] + 0.2411 L-asparagine [cytoplasm] + 0.003158 Zn(2+) [cytoplasm] + 0.011843 NH4(+) [cytoplasm] + 0.000223 S-adenosyl-L-methionine [cytoplasm] + 0.000223 pyridoxal 5'-phosphate [cytoplasm] + 0.000223 3-(all-trans-octaprenyl)benzene-1,2-diol [cytoplasm] + 0.000223 (6R)-5,10-methylenetetrahydrofolate [cytoplasm] + 0.007106 Fe(3+) [cytoplasm] + 0.4232 L-valine [cytoplasm] + 54.462 H2O [cytoplasm] + 0.003158 Mn(2+) [cytoplasm] + 0.2905 L-isoleucine [cytoplasm] + 0.000223 (6S)-10-formyltetrahydrofolate [cytoplasm] + 0.000223 heme b [cytoplasm] + 0.000223 thiamine diphosphate [cytoplasm] + 0.000223 riboflavin [cytoplasm] + 0.02617 dATP [cytoplasm] + 0.6126 glycine [cytoplasm] + 59.984 ATP [cytoplasm] + 0.5137 L-alanine [cytoplasm] + 0.04148 1,2-dihexadecanoyl-sn-glycero-3-phosphoethanolamine [periplasmic space] + 0.02233 1,2-dihexadecanoyl-sn-glycero-3-phosphoethanolamine [cytoplasm] + 0.000223 FAD [cytoplasm] + 0.02702 dGTP [cytoplasm] + 0.02702 dCTP [cytoplasm] + 0.2632 L-glutamine [cytoplasm] + 0.02617 dTTP [cytoplasm] + 0.2411 L-aspartate [cytoplasm] + 0.004737 chloride [cytoplasm] + 0.000447 NADP(+) [cytoplasm] + 5.5e-05 all-trans-undecaprenyl diphosphate [cytoplasm] + 0.2151 GTP [cytoplasm] + 0.2158 L-serine [cytoplasm] + 0.09158 L-cysteine [cytoplasm] + 0.003948 sulfate [cytoplasm] + 0.1537 L-methionine [cytoplasm] + 0.1335 CTP [cytoplasm] + 0.003158 Cu(2+) [cytoplasm] + 0.007895 Mg(2+) [cytoplasm] + 0.2958 L-arginine [cytoplasm] + 0.04889 1,2-di-(9Z-hexadecenoyl)-sn-glycero-3-phosphoethanolamine [periplasmic space] + 0.02632 1,2-di-(9Z-hexadecenoyl)-sn-glycero-3-phosphoethanolamine [cytoplasm] + 0.1379 L-tyrosine [cytoplasm] + 0.3432 L-lysine [cytoplasm] + 0.000223 (6S)-5,6,7,8-tetrahydrofolate [cytoplasm] + 0.001831 NAD(+) [cytoplasm] + 0.000223 siroheme [cytoplasm] + 0.01945 alpha-Kdo-(2->4)-alpha-Kdo-(2->6)-lipid IVA [extracellular region] + 0.01389 two disacharide linked murein units, pentapeptide crosslinked tetrapeptide (A2pm->D-ala) (middle of chain) [periplasmic space] + 0.2632 L-glutamate [cytoplasm] + 0.003158 Co(2+) [cytoplasm] + 0.05684 L-tryptophan [cytoplasm] + 0.1776 K(+) [cytoplasm] + 0.1759 L-phenylalanine [cytoplasm] => Biomass [cytoplasm] + 59.81 H(+) [cytoplasm] + 0.7739 diphosphate [cytoplasm] + 59.81 ADP [cytoplasm] + 59.806 phosphate [cytoplasm]